One subsystem of 495.31 (emmamglass/PATHGENN), a genome-scale metabolic model of Neisseria elongata: 17 reactions and 11 genes.
The model file names no subsystems; reactions are grouped by the subsystem or pathway that their identifiers have in BiGG, VMH, KEGG or MetaCyc, so a group may be only a fragment of its pathway.
Identifiers like nei:BG910_00260 are KEGG genes, often of other species, which seem to stand in for this genome's matching genes.

1. Valine--Pyruvate Aminotransferase, EC 2.6.1.66
   L-Valine + Pyruvate <-> L-Alanine + 3-Methyl-2-oxobutanoate  (cytosol)
   Genes: nei:BG910_00260 or nel:NELON_07820

2. 2-Isopropylmalate Synthase, EC 2.3.3.13, 4.1.3.12
   H2O + Acetyl-CoA + 3-Methyl-2-oxobutanoate -> 2-Isopropylmalate + CoA + H+  (cytosol)
   Genes: nel:NELON_03140

3. Isopropylmalate Isomerase, EC 4.2.1.33
   2-Isopropylmalate <-> H2O + 2-Isopropylmaleate  (cytosol)
   Genes: nsf:FAH66_03850 or nel:NELON_05475

4. Isopropylmalate Isomerase, EC 4.2.1.33
   3-Isopropylmalate <-> 2-Isopropylmaleate + H2O  (cytosol)
   Genes: nsf:FAH66_03850 or nel:NELON_05475

5. (R)-2,3-Dihydroxy-3-methylbutanoate:NADP+ oxidoreductase, EC 1.1.1.86
   NADP + 2,3-Dihydroxy-isovalerate <-> NADPH + H+ + 2-Oxo-3-hydroxyisovalerate  (cytosol)
   Genes: nel:NELON_03545

6. (S)-2-Acetolactate methylmutase, EC 1.1.1.86, 5.4.99.3
   (2S)-2-hydroxy-2-methyl-3-oxobutanoate <-> 2-Oxo-3-hydroxyisovalerate  (cytosol)
   Genes: nel:NELON_03545

7. (R)-2,3-Dihydroxy-3-methylpentanoate:NADP+ oxidoreductase, EC 1.1.1.86
   2,3-Dihydroxy-3-methylvalerate + NADP <-> NADPH + H+ + (R)-3-Hydroxy-3-methyl-2-oxopentanoate  (cytosol)
   Genes: nel:NELON_03545

8. (S)-2-Aceto-2-hydroxybutanoate:NADP+ oxidoreductase (isomerizing), EC 1.1.1.86, 5.4.99.3
   2-Aceto-2-hydroxybutanoate <-> (R)-3-Hydroxy-3-methyl-2-oxopentanoate  (cytosol)
   Genes: nel:NELON_03545

9. (2R,3S)-3-isopropylmalate:NAD+ oxidoreductase, EC 1.1.1.85
   3-Isopropylmalate + NAD <-> 2-isopropyl-3-oxosuccinate + NADH + H+  (cytosol)
   Genes: nel:NELON_03895

10. Dihydroxy-Acid Dehydratase, EC 4.2.1.9
   2,3-Dihydroxy-3-methylvalerate -> H2O + 3MOP  (cytosol)
   Genes: nsi:A6J88_08395

11. (R)-2-Methylmalate Hydro-Lyase, EC 4.2.1.35
   D-Citramalate <-> H2O + Citraconate  (cytosol)
   Genes: nsf:FAH66_03850 or nel:NELON_05475

12. 2-methylmaleate hydratase
   Citraconate + H2O <-> D-erythro-3-Methylmalate  (cytosol)
   Genes: nsf:FAH66_03850 or nel:NELON_05475

13. (2R,3S)-3-methylmalate:NAD+ oxidoreductase, EC 1.1.1.85
   D-erythro-3-Methylmalate + NAD -> 2-Oxobutyrate + NADH + CO2  (cytosol)
   Genes: nel:NELON_03895

14. Acetolactate Synthase, EC 2.2.1.6
   Pyruvate + H+ + 2-Oxobutyrate <-> CO2 + 2-Aceto-2-hydroxybutanoate  (cytosol)
   Genes: nel:NELON_03555 or nel:NELON_03560 or rub:GBA63_11955

15. (S)-2-acetolactate pyruvate-lyase (carboxylating), EC 2.2.1.6, 4.1.3.18
   2 Pyruvate + H+ -> CO2 + (2S)-2-hydroxy-2-methyl-3-oxobutanoate  (cytosol)
   Genes: nel:NELON_03555 or nel:NELON_03560 or rub:GBA63_11955

16. (R)-2,3-Dihydroxy-3-methylbutanoate:NADP+ oxidoreductase (isomerizing), EC 1.1.1.86
   (2S)-2-hydroxy-2-methyl-3-oxobutanoate + NADPH + H+ <-> (2R)-2,3-dihydroxy-3-methylbutanoate + NADP  (cytosol)
   Genes: nel:NELON_03545

17. (R)-2,3-Dihydroxy-3-methylbutanoate hydro-lyase, EC 4.2.1.9
   (2R)-2,3-dihydroxy-3-methylbutanoate -> H2O + 3-Methyl-2-oxobutanoate  (cytosol)
   Genes: nsi:A6J88_08395

Subsystem: Valine, leucine and isoleucine biosynthesis